One subsystem of CFT073 (PaulineGHG/aucomana), a genome-scale metabolic model of an organism or community that the file does not name: 3 reactions and 5 genes.

1. Nicotinate-nucleotide--dimethylbenzimidazole phosphoribosyltransferase
   5-methoxy-6-methylbenzimidazole + β-nicotinate D-ribonucleotide → 5-methoxy-6-methylbenzimidazole ribotide phosphate + nicotinate + H+  (cytosol)
   Genes: (c2477) or (c1396) or (c1395)

2. Cobalamin [5'-phosphate] synthase
   adenosylcobinamide-GDP + 5-methoxy-6-methylbenzimidazole ribotide phosphate → Coα-[α-(5-methoxy-6-methylbenzimidazolyl)]-Coβ-adenosylcobamide 5'-phosphate + GMP + H+  (cytosol)
   Genes: c2478

3. Alpha-ribazole-5'-phosphate phosphatase
   Coα-[α-(5-methoxy-6-methylbenzimidazolyl)]-Coβ-adenosylcobamide 5'-phosphate + H2O → Coα-[α-(5-methoxy-6-methyl-benzimidazolyl)]-Coβ-adenosylcobamide + phosphate  (cytosol)
   Genes: c0729

Genes: c2477, c1396, c1395, c2478, c0729

Subsystem: 5-methoxy-6-methylbenzimidazolyl adenosylcobamide biosynthesis from adenosylcobinamide-GDP